One subsystem of AGORA2 Escherichia coli E110019, a genome-scale metabolic model of Escherichia coli E110019, version 2.01: 5 reactions and 4 genes.

- Apigenin 7-O-beta-D-glucoside + UDP-apiose <-> Apigenin 7-O-[beta-D-apiosyl-(1->2)-beta-D-glucoside] + proton + UDP in the cytosol. UDP-apiose:apigenin 7-O-beta-D-glucoside 2-O-beta-D-apiofuranosyltransferase, encoded by ECE110019_RS09220.
- L-arabinose + ATP <-> ADP + beta-L-Arabinose 1-phosphate in the cytosol. ATP:L-arabinose 1-phosphotransferase, encoded by ECE110019_RS06235 or WP_000144052.1.
- Water + Melibiose -> D-Galactose + D-glucose in the cytosol. a-galactosidase (melibiose) (EC 3.2.1.22), encoded by ECE110019_RS05410.
- Water + Stachyose <-> D-Galactose + Raffinose in the cytosol. a-galactosidase (stachyose) (EC 3.2.1.22), encoded by ECE110019_RS05410.
- Water + Raffinose -> D-Galactose + Sucrose in the cytosol. Raffinose galactohydrolase (EC 3.2.1.22), encoded by ECE110019_RS05410.

Subsystem: Plant polysaccharide degradation